Cofactor and Prosthetic Group Biosynthesis in Campylobacter fetus subsp testudinum 03 427
Subsystem of EMBL GEMs Campylobacter fetus subsp testudinum 03 427, a genome-scale metabolic model of Campylobacter fetus subsp testudinum 03 427. It holds 88 reactions and 76 genes.
The model file names no subsystems; reactions are grouped by the subsystem or pathway that their identifiers have in BiGG, VMH, KEGG or MetaCyc, so a group may be only a fragment of its pathway.

- 5'-Deoxyadenosine + H2O -> 5'-deoxyribose + Adenine in the cytosol. 5'-deoxyadenosine nuclosidase, no gene assigned.
- 4-amino-4-deoxychorismate -> 4-Aminobenzoate + H+ + Pyruvate in the cytosol. 4-aminobenzoate synthase (EC 4.1.3.38), encoded by WP_023385349.1 or WP_051349867.1.
- Glyceraldehyde 3-phosphate + H+ + Pyruvate -> CO2 + 1-deoxy-D-xylulose 5-phosphate in the cytosol. 1-deoxy-D-xylulose 5-phosphate synthase (EC 2.2.1.7), encoded by WP_023384287.1.
- 1-deoxy-D-xylulose 5-phosphate + H+ + NADPH -> 2-C-methyl-D-erythritol 4-phosphate + NADP+ in the cytosol. 1-deoxy-D-xylulose reductoisomerase (EC 1.1.1.267), encoded by WP_023384214.1.
- 2-C-methyl-D-erythritol 4-phosphate + CTP + H+ -> 4-(cytidine 5'-diphospho)-2-C-methyl-D-erythritol + Diphosphate in the cytosol. 2-C-methyl-D-erythritol 4-phosphate cytidylyltransferase (EC 2.7.7.60), encoded by WP_023384474.1.
- 4-(cytidine 5'-diphospho)-2-C-methyl-D-erythritol + ATP -> 2-phospho-4-(cytidine 5'-diphospho)-2-C-methyl-D-erythritol + ADP + H+ in the cytosol. 4-(cytidine 5'-diphospho)-2-C-methyl-D-erythritol kinase (EC 2.7.1.148), encoded by WP_023384845.1.
- 2-phospho-4-(cytidine 5'-diphospho)-2-C-methyl-D-erythritol -> 2-C-methyl-D-erythritol 2,4-cyclodiphosphate + CMP in the cytosol. 2-C-methyl-D-erythritol 2,4-cyclodiphosphate synthase (EC 4.6.1.12), encoded by WP_023384474.1.
- 1-deoxy-D-xylulose 5-phosphate + NAD+ + O-Phospho-4-hydroxy-L-threonine -> CO2 + H+ + 2 H2O + NADH + Pyridoxine 5'-phosphate + Phosphate in the cytosol. Pyridoxine 5'-phosphate synthase, encoded by WP_023384801.1 or (WP_023384800.1 and WP_023384801.1).
- O2 + Pyridoxine 5'-phosphate -> Hydrogen peroxide + Pyridoxal 5'-phosphate in the cytosol. Pyridoxine 5'-phosphate oxidase (EC 1.4.3.5), no gene assigned.
- ATP + L-Cysteine + 1-deoxy-D-xylulose 5-phosphate + L-Tyrosine -> 4-Methyl-5-(2-phosphoethyl)-thiazole + L-Alanine + AMP + CO2 + H+ + H2O + Diphosphate + 4-Hydroxy-benzyl alcohol in the cytosol. Thiazole phosphate synthesis, encoded by WP_023384027.1 or WP_023384035.1.
- 2-Methyl-4-amino-5-hydroxymethylpyrimidine diphosphate + 4-Methyl-5-(2-phosphoethyl)-thiazole + H+ -> Diphosphate + Thiamin monophosphate in the cytosol. Thiamine-phosphate diphosphorylase (EC 2.5.1.3), encoded by WP_023385546.1.
- ATP + Thiamin monophosphate -> ADP + Thiamine diphosphate in the cytosol. Thiamine-phosphate kinase (EC 2.7.4.16), encoded by WP_023384053.1.
- 2-Demethylmenaquinone 8 + S-Adenosyl-L-methionine -> S-Adenosyl-L-homocysteine + H+ + Menaquinone 8 in the cytosol. S-adenosylmethione:2-demethylmenaquinone methyltransferase, no gene assigned.
- 5-Amino-6-(5'-phosphoribosylamino)uracil + H+ + NADPH -> 5-Amino-6-(5'-phosphoribitylamino)uracil + NADP+ in the cytosol. 5-amino-6-(5-phosphoribosylamino)uracil reductase (EC 1.1.1.193), encoded by WP_023385879.1.
- 5-Amino-6-(5'-phosphoribitylamino)uracil + H2O -> 4-(1-D-Ribitylamino)-5-aminouracil + Phosphate in the cytosol. Pyrimidine phosphatase (EC 3.1.3.-), no gene assigned.
- 4-(1-D-Ribitylamino)-5-aminouracil + 3,4-dihydroxy-2-butanone 4-phosphate -> 6,7-Dimethyl-8-(1-D-ribityl)lumazine + 2 H2O + Phosphate in the cytosol. Riboflavin synthase (EC 2.5.1.78), encoded by WP_023385655.1 and WP_023385823.1.
- 2 6,7-Dimethyl-8-(1-D-ribityl)lumazine -> 4-(1-D-Ribitylamino)-5-aminouracil + Riboflavin in the cytosol. Riboflavin synthase (EC 2.5.1.9), encoded by WP_023385655.1 and WP_023385823.1.
- H+ + NADPH + Riboflavin -> NADP+ + Reduced riboflavin in the cytosol. Flavin reductase (EC 1.5.1.41), encoded by WP_023384393.1.
- H+ + NADH + Riboflavin -> NAD+ + Reduced riboflavin in the cytosol. Flavin reductase (NAD) (EC 1.5.1.41), encoded by WP_023384393.1.
- ATP + Riboflavin -> ADP + FMN + H+ in the cytosol. Riboflavin kinase (EC 2.7.1.26), encoded by WP_023385363.1.
- ATP + FMN + H+ -> FAD + Diphosphate in the cytosol. FMN adenylyltransferase (EC 2.7.7.2), encoded by WP_023385363.1.
- FMN + H+ + NADH -> Reduced FMN + NAD+ in the cytosol. FMN reductase (EC 1.5.1.42), encoded by WP_023384736.1.
- L-Aspartate + H+ -> Beta-Alanine + CO2 in the cytosol. Aspartate 1-decarboxylase (EC 4.1.1.15), encoded by WP_023384018.1.
- Beta-Alanine + ATP + (R)-Pantoate -> AMP + H+ + (R)-Pantothenate + Diphosphate in the cytosol. Pantothenate synthase (EC 6.3.2.1), encoded by WP_023385708.1.
- ATP + (R)-Pantothenate -> D-4'-Phosphopantothenate + ADP + H+ in the cytosol. Pantothenate kinase (EC 2.7.1.33), no gene assigned.
- L-Aspartate + Ubiquinone-8 -> H+ + Iminoaspartate + Ubiquinol-8 in the cytosol. L-aspartate oxidase, no gene assigned.
- Dihydroxyacetone phosphate + Iminoaspartate -> 2 H2O + Phosphate + Quinolinate in the cytosol. Quinolinate synthase (EC 2.5.1.72), encoded by WP_023384904.1.
- 2 H+ + 5-Phospho-alpha-D-ribose 1-diphosphate + Quinolinate -> CO2 + Nicotinate D-ribonucleotide + Diphosphate in the cytosol. Nicotinate-nucleotide diphosphorylase (carboxylating) (EC 2.4.2.19), encoded by WP_023384363.1 or WP_039363222.1.
- L-Cysteine + Dethiobiotin -> L-Alanine + Biotin + 2 H+ in the cytosol. Biotin synthase (ala-L producing), encoded by WP_023384165.1.
- Dethiobiotin + 2 Sulfur <-> Biotin + Hydrogen sulfide in the cytosol. Biotin synthase (EC 2.8.1.6), no gene assigned.
- GTP + H2O -> Cyclic pyranopterin monophosphate + Diphosphate in the cytosol. Cyclic pyranopterin monophosphate synthase (EC 4.1.99.18), encoded by WP_023384124.1 and WP_023386012.1.
- Cyclic pyranopterin monophosphate + Cu2+ + 2 MoaD Protein with thiocarboxylate -> 5 H+ + 2 MoaD Protein with carboxylate + Molybdopterin in the cytosol. Molybdopterin synthase, no gene assigned.
- ATP + H+ + MoaD Protein with carboxylate -> MoaD Protein with bound AMP + Diphosphate in the cytosol. Molybdopterin synthase sulfurylase, encoded by WP_023384367.1.
- IscS with bound sulfur + MoaD Protein with bound AMP + NADH -> AMP + IscS sulfur acceptor protein + MoaD Protein with thiocarboxylate + NAD+ in the cytosol. MoaD sulfuration (nadh, assumed), no gene assigned.
- L-Cysteine + IscS sulfur acceptor protein -> L-Alanine + IscS with bound sulfur in the cytosol. ISC Cysteine desulfuration, encoded by WP_023386155.1.
- ATP + H+ + Molybdopterin -> Adenylated molybdopterin + Diphosphate in the cytosol. Molybdopterin adenylyltransferase (EC 2.7.7.75), encoded by WP_023385044.1.
- Molybdenum cofactor + Adenylated molybdopterin -> AMP + Bis-molybdenum cofactor + Cu2+ in the cytosol. Bis-molybdenum cofactor synthase, encoded by WP_023384187.1 or WP_023385082.1.
- Bis-molybdenum cofactor + GTP + H+ -> Bis-molybdopterin mono-guanine dinucleotide + Diphosphate in the cytosol. Bis-molybdopterin guanine dinucleotide synthase (single GDP), encoded by WP_023384195.1 or WP_080669816.1.
- Bis-molybdopterin mono-guanine dinucleotide + GTP + H+ -> Bis-molybdopterin guanine dinucleotide + Diphosphate in the cytosol. Bis-molybdopterin guanine dinucleotide synthase, encoded by WP_023384195.1 or WP_080669816.1.
- 2 H+ + Molybdate + Adenylated molybdopterin -> AMP + Cu2+ + H2O + Molybdenum cofactor in the cytosol. Molybdenum cofactor synthase, encoded by WP_023384187.1 or WP_023385082.1.
- D-Ribulose 5-phosphate -> 3,4-dihydroxy-2-butanone 4-phosphate + Formate + H+ in the cytosol. 3,4-Dihydroxy-2-butanone-4-phosphate synthase (EC 4.1.99.12), encoded by WP_023385210.1 or WP_023385993.1.
- ATP + Dihydropteroate + L-Glutamate -> ADP + 7,8-Dihydrofolate + H+ + Phosphate in the cytosol. Dihydrofolate synthase (EC 6.3.2.17), encoded by WP_023384870.1.
- 7,8-Dihydrofolate + H+ + NADPH <-> NADP+ + 5,6,7,8-Tetrahydrofolate in the cytosol. Dihydrofolate reductase (EC 1.5.1.3), no gene assigned.
- H+ + O-Succinylbenzoyl-CoA -> 1,4-dihydroxy-2-napthoyl-CoA + H2O in the cytosol. 1,4-dihydroxy-2-napthoyl-CoA synthase, no gene assigned.
- 1,4-dihydroxy-2-napthoyl-CoA + H2O -> CoA + 1,4-Dihydroxy-2-naphthoate + H+ in the cytosol. 1,4-dihydroxy-2-napthoyl-CoA thioesterase, encoded by WP_039362099.1.
- 1,4-Dihydroxy-2-naphthoate + H+ + All-trans-Octaprenyl diphosphate -> 2-Demethylmenaquinol 8 + CO2 + Diphosphate in the cytosol. 1,4-dihydroxy-2-naphthoate octaprenyltransferase (EC 2.5.1.74), no gene assigned.
- H+ + 1-hydroxy-2-methyl-2-(E)-butenyl 4-diphosphate + NADH -> Dimethylallyl diphosphate + H2O + NAD+ in the cytosol. 1-hydroxy-2-methyl-2-(E)-butenyl 4-diphosphate reductase (dmpp) (EC 1.17.1.2), encoded by WP_023385566.1 or WP_023385567.1.
- Dimethylallyl diphosphate + Isopentenyl diphosphate -> Geranyl diphosphate + Diphosphate in the cytosol. Dimethylallyltranstransferase (EC 2.5.1.1), encoded by WP_023384022.1.
- Geranyl diphosphate + Isopentenyl diphosphate -> Farnesyl diphosphate + Diphosphate in the cytosol. Geranyltranstransferase (EC 2.5.1.10), encoded by WP_023384022.1.
- Farnesyl diphosphate + 5 Isopentenyl diphosphate -> All-trans-Octaprenyl diphosphate + 5 Diphosphate in the cytosol. Octaprenyl pyrophosphate synthase (EC 2.5.1.90), encoded by WP_023384808.1.
- 4-Hydroxybenzoate + All-trans-Octaprenyl diphosphate -> 3-Octaprenyl-4-hydroxybenzoate + Diphosphate in the cytosol. Hydroxybenzoate octaprenyltransferase (EC 2.5.1.39), encoded by WP_023384222.1.
- 3-Octaprenyl-4-hydroxybenzoate + H+ -> 2-Octaprenylphenol + CO2 in the cytosol. Octaprenyl-hydroxybenzoate decarboxylase (EC 4.1.1.98), encoded by WP_023384720.1.
- 2-Octaprenylphenol + 0.5 O2 -> 2-Octaprenyl-6-hydroxyphenol in the cytosol. 2-Octaprenylphenol hydroxylase, no gene assigned.
- Farnesyl diphosphate + 8 Isopentenyl diphosphate -> 8 Diphosphate + Undecaprenyl diphosphate in the cytosol. Undecaprenyl diphosphate synthase (EC 2.5.1, 2.5.1.31, 2.5.1.), encoded by WP_023384894.1.
- D-Erythrose 4-phosphate + H2O + NAD+ <-> 4-Phospho-D-erythronate + 2 H+ + NADH in the cytosol. Erythrose 4-phosphate dehydrogenase (EC 1.2.1.72), encoded by WP_023385797.1.
- 4-Phospho-D-erythronate + NAD+ <-> H+ + NADH + 2-Oxo-3-hydroxy-4-phosphobutanoate in the cytosol. Erythronate 4-phosphate (4per) dehydrogenase (EC 1.1.1.290), no gene assigned.
- L-Glutamate + 2-Oxo-3-hydroxy-4-phosphobutanoate <-> 2-Oxoglutarate + O-Phospho-4-hydroxy-L-threonine in the cytosol. O-Phospho-4-hydroxy-L-threonine:2-oxoglutarate aminotransferase (EC 2.6.1.52), no gene assigned.
- ATP + GDP -> AMP + H+ + Guanosine 3',5'-bis(diphosphate) in the cytosol. GDP diphosphokinase (EC 2.7.6.5), encoded by WP_023385510.1.
- H2O + Guanosine 3',5'-bis(diphosphate) -> GDP + Diphosphate in the cytosol. Guanosine-3',5'-bis(diphosphate) 3'-diphosphatase (EC 3.1.7.2), no gene assigned.
- Oxidized glutathione + H+ + NADPH <-> 2 Reduced glutathione + NADP+ in the cytosol. Glutathione oxidoreductase (EC 1.8.1.7), no gene assigned.
- GTP + H2O -> 2-Amino-4-hydroxy-6-(erythro-1,2,3-trihydroxypropyl)dihydropteridine triphosphate + Formate + H+ in the cytosol. GTP cyclohydrolase I (EC 3.5.4.16), encoded by WP_023383948.1 or WP_023386152.1.
- 2-Amino-4-hydroxy-6-(erythro-1,2,3-trihydroxypropyl)dihydropteridine triphosphate + H2O -> Dihydroneopterin monophosphate + H+ + Diphosphate in the cytosol. Dihydroneopterin triphosphate pyrophosphatase (EC 3.6.1.67), encoded by WP_023384951.1 or WP_023385377.1 or WP_023385781.1 or WP_041571623.1.
- Dihydroneopterin monophosphate + H2O -> Dihydroneopterin + Phosphate in the cytosol. Dihydroneopterin monophosphate dephosphorylase (EC 3.6.1.-), encoded by WP_023384951.1 or WP_023385377.1 or WP_023385781.1 or WP_041571623.1.
- ATP + GTP -> AMP + Guanosine 3'-diphosphate 5'-triphosphate + H+ in the cytosol. GTP diphosphokinase (EC 2.7.6.5), encoded by WP_023385510.1.
- Guanosine 3'-diphosphate 5'-triphosphate + H2O -> GTP + Diphosphate in the cytosol. Guanosine 3'-diphosphate 5'-triphosphate 3'-diphosphatase (EC 3.1.7.2), no gene assigned.
- 4-Amino-5-hydroxymethyl-2-methylpyrimidine + ATP -> 4-Amino-2-methyl-5-phosphomethylpyrimidine + ADP + H+ in the cytosol. Hydroxymethylpyrimidine kinase (ATP) (EC 2.7.1.49), encoded by WP_023385546.1 or WP_039363245.1.
- 4-Amino-2-methyl-5-phosphomethylpyrimidine + ATP -> 2-Methyl-4-amino-5-hydroxymethylpyrimidine diphosphate + ADP in the cytosol. Phosphomethylpyrimidine kinase (EC 2.7.4.7), encoded by WP_023385546.1 or WP_039363245.1.
- H+ + 1-hydroxy-2-methyl-2-(E)-butenyl 4-diphosphate + NADH -> H2O + Isopentenyl diphosphate + NAD+ in the cytosol. 1-hydroxy-2-methyl-2-(E)-butenyl 4-diphosphate reductase (ipdp) (EC 1.17.1.2), encoded by WP_023385566.1 or WP_023385567.1.
- 3-Methyl-2-oxobutanoate + H2O + 5,10-Methylenetetrahydrofolate -> 2-Dehydropantoate + 5,6,7,8-Tetrahydrofolate in the cytosol. 3-methyl-2-oxobutanoate hydroxymethyltransferase (EC 2.1.2.11), encoded by WP_023384558.1.
- 2-Dehydropantoate + H+ + NADPH -> NADP+ + (R)-Pantoate in the cytosol. 2-dehydropantoate 2-reductase (EC 1.1.1.169), encoded by WP_023385395.1.
- H2O + NAD+ -> AMP + 2 H+ + NMN in the cytosol. NAD diphosphatase (EC 3.6.1.9), encoded by WP_023385367.1.
- ATP + H+ + NMN -> NAD+ + Diphosphate in the cytosol. Nicotinamide-nucleotide adenylyltransferase (EC 2.7.7.18), encoded by WP_023385798.1.
- ATP + NAD+ -> ADP + H+ + NADP+ in the cytosol. NAD kinase (EC 2.7.1.23), encoded by WP_023385496.1.
- ATP + Deamino-NAD+ + Ammonium -> AMP + H+ + NAD+ + Diphosphate in the cytosol. NAD synthase (nh3) (EC 6.3.1.5), encoded by WP_023385318.1.
- N-((R)-4-Phosphopantothenoyl)-L-cysteine + H+ -> CO2 + Pantetheine 4'-phosphate in the cytosol. Phosphopantothenoylcysteine decarboxylase (EC 4.1.1.36), encoded by WP_023384897.1.
- ATP + H+ + Pantetheine 4'-phosphate -> Dephospho-CoA + Diphosphate in the cytosol. Pantetheine-phosphate adenylyltransferase (EC 2.7.7.3), encoded by WP_023385086.1.
- ATP + Dephospho-CoA -> ADP + CoA + H+ in the cytosol. Dephospho-CoA kinase (EC 2.7.1.24), encoded by WP_039363078.1.
- ATP + N Ribosylnicotinamide C11H15N2O5 -> ADP + H+ + NMN in the cytosol. Ribosylnicotinamide kinase (EC 2.7.1.22), no gene assigned.
- Coproporphyrinogen III + 2 H+ + O2 -> 2 CO2 + 2 H2O + Protoporphyrinogen IX in the cytosol. Coproporphyrinogen oxidase (O2 required) (EC 1.3.3.3), encoded by WP_023386114.1 or (WP_023385379.1 and WP_023385987.1).
- 1.5 O2 + Protoporphyrinogen IX -> 3 H2O + Protoporphyrin in the cytosol. Protoporphyrinogen oxidase (aerobic) (EC 1.3.3.4), encoded by WP_023384646.1 or WP_023386174.1.
- Fe2+ + Protoporphyrin -> 2 H+ + Protoheme in the cytosol. Ferrochelatase (EC 4.99.1.1), encoded by WP_023384827.1.
- L-Glutamate 1-semialdehyde <-> 5-Amino-4-oxopentanoate in the cytosol. Glutamate-1-semialdehyde aminotransferase (EC 5.4.3.8), encoded by WP_023385471.1.
- 2 5-Amino-4-oxopentanoate -> H+ + 2 H2O + Porphobilinogen in the cytosol. Porphobilinogen synthase (EC 4.2.1.24), encoded by WP_023385992.1.
- H2O + 4 Porphobilinogen -> Hydroxymethylbilane + 4 Ammonium in the cytosol. Hydroxymethylbilane synthase (EC 4.3.1.8), encoded by WP_023384815.1.
- Hydroxymethylbilane -> H2O + Uroporphyrinogen III in the cytosol. Uroporphyrinogen-III synthase (EC 4.2.1.75), encoded by WP_041571646.1.
- 4 H+ + Uroporphyrinogen III -> 4 CO2 + Coproporphyrinogen III in the cytosol. Uroporphyrinogen decarboxylase (uroporphyrinogen III) (EC 4.1.1.37), encoded by WP_023385832.1.
- L-Glutamyl-tRNA(Glu) + H+ + NADPH -> L-Glutamate 1-semialdehyde + NADP+ + TRNA (Glu) in the cytosol. Glutamyl-tRNA reductase (EC 1.2.1.70), encoded by WP_023384810.1.
- ATP + L-Glutamate + TRNA (Glu) -> AMP + L-Glutamyl-tRNA(Glu) + Diphosphate in the cytosol. Glutamyl-tRNA synthetase (EC 6.1.1.24), encoded by WP_023384075.1 and WP_023385974.1.